L-tyrosine biosynthesis I in Haemophilus parainfluenzae ATCC 33392
Subsystem of Generated by homology with MetaCyc database (JunGeng/Microbiota-D3), a genome-scale metabolic model of Haemophilus parainfluenzae ATCC 33392. It holds 3 reactions and 3 genes.

1. chorismate mutase, EC 5.4.99.5
   chorismate ⇌ prephenate  (system)
   Genes: tyrA [WP_005696022.1] or pheA [WP_005696521.1]
   Rhea 13900; KEGG R01715

2. prephenate dehydrogenase, EC 1.3.1.12
   NAD+ + prephenate → CO2 + NADH + 3-(4-hydroxyphenyl)pyruvate  (system)
   Genes: tyrA [WP_005696022.1]
   Rhea 13870; KEGG R01728

3. L-tyrosine transaminase;tyrosine aminotransferase;L-tyrosine:2-oxoglutarate aminotransferase, EC 2.6.1.27, 2.6.1.5, 2.6.1.57
   2-oxoglutarate + L-tyrosine ⇌ L-glutamate + 3-(4-hydroxyphenyl)pyruvate  (system)
   Genes: I6H57_RS04155 [WP_005696142.1]
   Rhea 15096; KEGG R00734